One subsystem of Model Exported from COBRA Toolbox (emilpaulitz/PCM), a genome-scale metabolic model of an organism or community that the file does not name: 5 reactions and 3 genes.

reaction | equation | compartment | EC | gene rule | PMID
3-hydroxyglutaryl-[acp]-methyl-ester hydro-lyase | 3-Hydroxyglutaryl-[acp] methyl ester <-> H2O, water + Enoylglutaryl-[acp] methyl ester | chloroplast | 4.2.1.59 | LOC103701264 | -
3-hydroxypimeloyl-[acp]-methyl-ester hydro-lyase | 3-Hydroxypimeloyl-[acp] methyl ester <-> H2O, water + Enoylpimeloyl-[acp] methyl ester | chloroplast | 4.2.1.59 | LOC103701264 | -
pimeloyl-CoA:L-alanine C-carboxyhexanoyltransferase (decarboxylating) | L-Alanine + Pimeloyl-CoA -> CoA + CO2, carbon dioxide + 4 H+, proton + 8-Amino-7-oxononanoate | chloroplast | 2.3.1.47 | - | -
S-adenosyl-L-methionine:8-amino-7-oxononanoate aminotransferase | S-Adenosylmethionine + 8-Amino-7-oxononanoate <-> S-Adenosyl-4-methylthio-2-oxobutanoate + 7,8-Diaminononanoate | chloroplast | 2.6.1.62 | Potri.006G170400 or Potri.018G095601 | -
7,8-diaminononanoate:carbon-dioxide cyclo-ligase | Adenosine 5-triphosphate + CO2, carbon dioxide + 7,8-Diaminononanoate -> Adenosine 5-diphosphate + Orthophosphate + 2 H+, proton + Dethiobiotin | chloroplast | 6.3.3.3 | Potri.006G170400 or Potri.018G095601 | -

Genes: LOC103701264, Potri.006G170400, Potri.018G095601

Subsystem: Biotin metabolism